One subsystem of SRR9274623.asm1 (Gibbons-Lab/2021_microbiome_course_data), a genome-scale metabolic model of an organism or community that the file does not name: 5 reactions and 4 genes.
The model file names no subsystems; reactions are grouped by the subsystem or pathway that their identifiers have in BiGG, VMH, KEGG or MetaCyc, so a group may be only a fragment of its pathway.

1. DCMP deaminase, EC 3.5.4.12
   DCMP + H2O + H+ → DUMP + Ammonium  (cytosol)
   Genes: k141_14_261

2. DCTP deaminase, EC 3.5.4.13
   CTP + H2O + H+ → Ammonium + UTP  (cytosol)
   Genes: k141_36_42

3. RNTR4_2
   Reduced FMN + UTP → DUTP + FMN C17H19N4O9P + H2O  (cytosol)
   Genes: k141_27_21

4. Pyruvate kinase(5), EC 2.7.1.40
   H+ + IDP + Phosphoenolpyruvate → ITP + Pyruvate  (cytosol)
   Genes: k141_13_25

5. RNTR3_2
   CTP + Reduced FMN → DCTP + FMN C17H19N4O9P + H2O  (cytosol)
   Genes: k141_27_21

Genes: k141_14_261, k141_36_42, k141_13_25, k141_27_21

Subsystem: Pyrimidine metabolism